ModelinRefCondition_pre6a (SystemsBioinformatics/cbmpy): Threonine and Lysine Metabolism
Organism: an organism or community that the file does not name
10 reactions.
The model file names no subsystems; reactions are grouped by the subsystem or pathway that their identifiers have in BiGG, VMH, KEGG or MetaCyc, so a group may be only a fragment of its pathway.

- ATP + L-Homoserine => ADP + H+ + O-Phospho-L-homoserine in the cytosol. homoserine kinase (EC 2.7.1.39), no gene assigned.
- H2O + O-Phospho-L-homoserine => Phosphate + L-Threonine in the cytosol. threonine synthase (EC 4.2.3.1), no gene assigned.
- H2O + N-Succinyl-LL-2,6-diaminoheptanedioate => LL-2,6-Diaminoheptanedioate + Succinate in the cytosol. succinyl-diaminopimelate desuccinylase (EC 3.5.1.18), no gene assigned.
- LL-2,6-Diaminoheptanedioate <=> meso-2,6-Diaminoheptanedioate in the cytosol. diaminopimelate epimerase (EC 5.1.1.7), no gene assigned.
- H+ + meso-2,6-Diaminoheptanedioate => CO2 + L-Lysine in the cytosol. diaminopimelate decarboxylase (EC 4.1.1.20), no gene assigned.
- H+ + L-Lysine => CO2 + 1,5-Diaminopentane in the cytosol. lysine decarboxylase (EC 4.1.1.18), no gene assigned.
- 2-Oxoglutarate + N-Succinyl-LL-2,6-diaminoheptanedioate <=> L-Glutamate + N-Succinyl-2-L-amino-6-oxoheptanedioate in the cytosol. succinyldiaminopimelate transaminase (EC 2.6.1.17), no gene assigned.
- Pyruvate + L-Aspartate 4-semialdehyde => H+ + 2 H2O + 2,3-Dihydrodipicolinate in the cytosol. dihydrodipicolinate synthase, no gene assigned.
- H+ + NADPH + 2,3-Dihydrodipicolinate => NADP+ + 2,3,4,5-Tetrahydrodipicolinate in the cytosol. dihydrodipicolinate reductase (NADPH) (EC 1.3.1.26), no gene assigned.
- H2O + 2,3,4,5-Tetrahydrodipicolinate + Succinyl-CoA => CoA + N-Succinyl-2-L-amino-6-oxoheptanedioate in the cytosol. tetrahydrodipicolinate succinylase (EC 2.3.1.117), no gene assigned.